One subsystem of Path2Models BMID000000141943, a genome-scale metabolic model of Nitrobacter winogradskyi (strain Nb-255 / ATCC 25391): 26 reactions and 37 genes.
The model assigns no subsystems; reactions are grouped by the KEGG pathway of their KEGG reaction, so a group may be only a fragment of its pathway. Arrows are two-way because the pipeline did not curate directions.

reaction | equation | compartment | EC | gene rule | PMID
5-phosphoribosylamine:diphosphate phospho-alpha-D-ribosyltransferase (glutamate-amidating) | H2O + L-glutamine zwitterion + 5-phosphoribosyl diphosphate ⇌ diphosphate(3-) + 5-phosphonato-D-ribosylaminium(1-) + L-glutamate | intracellular | 2.4.2.14 | Nwi_2017 or MetaCyc_GJEG_2056_MONOMER | -
hydrogen-carbonate:L-glutamine amido-ligase (ADP-forming, carbamate-phosphorylating) | H2O + 2 ATP + L-glutamine zwitterion + bicarbonate ⇌ 2 H(+) + carbamoyl phosphate(2-) + 2 ADP + L-glutamate + phosphate | intracellular | 6.3.5.5 | Nwi_2446 or Nwi_2449 or MetaCyc_GJEG_2492_MONOMER or MetaCyc_GJEG_2497_MONOMER | -
carbamoyl-phosphate:L-aspartate carbamoyltransferase | H(+) + N-carbamoyl-L-aspartate(2-) + phosphate ⇌ carbamoyl phosphate(2-) + L-aspartate(1-) | intracellular | 2.1.3.2 | Nwi_2007 or MetaCyc_GJEG_2046_MONOMER | -
IMP:L-aspartate ligase (GDP-forming) | H(+) + IMP(2-) + L-aspartate(1-) + GTP ⇌ 2 H(+) + GDP(2-) + N(6)-(1,2-dicarboxylatoethyl)-AMP(4-) + phosphate | intracellular | 6.3.4.4 | Nwi_2965 or MetaCyc_GJEG_3017_MONOMER | -
N6-(1,2-dicarboxyethyl)AMP AMP-lyase (fumarate-forming) | AMP + fumarate(2-) ⇌ N(6)-(1,2-dicarboxylatoethyl)-AMP(4-) | intracellular | 4.3.2.2 | Nwi_2167 or MetaCyc_GJEG_2209_MONOMER | -
L-Aspartic acid:oxygen oxidoreductase (deaminating) | H2O + dioxygen + L-aspartate(1-) ⇌ NH4(+) + hydrogen peroxide + oxaloacetate | intracellular | 1.4.3.15, 1.4.3.16, 1.4.3.2 | Nwi_2425 | -
L-glutamate:NAD+ oxidoreductase (deaminating) | H2O + NAD(+) + L-glutamate ⇌ H(+) + NADH(2-) + NH4(+) + 2-oxoglutarate | intracellular | 1.4.1.2, 1.4.1.3, 1.4.1.4 | Nwi_2286 or Nwi_2953 or Nwi_2954 or Nwi_2980 | -
L-Aspartate:2-oxoglutarate aminotransferase | oxaloacetate + L-glutamate ⇌ 2-oxoglutarate + L-aspartate(1-) | intracellular | 2.6.1.1 | Nwi_2980 or MetaCyc_GJEG_83_MONOMER or MetaCyc_GJEG_1781_MONOMER or MetaCyc_GJEG_3032_MONOMER | -
L-Glutamate:NADP+ oxidoreductase (transaminating) | H(+) + 2-oxoglutarate + L-glutamine zwitterion + NADPH ⇌ NADP(+) + 2 L-glutamate | intracellular | 1.4.1.13 | Nwi_2953 or Nwi_2954 or Nwi_2286 or Nwi_2980 or MetaCyc_GJEG_3006_MONOMER | -
L-glutamate:NAD+ oxidoreductase (transaminating) | H(+) + NADH(2-) + 2-oxoglutarate + L-glutamine zwitterion ⇌ NAD(+) + 2 L-glutamate | intracellular | 1.4.1.14 | Nwi_2953 or Nwi_2954 or Nwi_2286 or Nwi_2980 | -
L-Glutamate:NADP+ oxidoreductase (deaminating) | H2O + NADP(+) + L-glutamate ⇌ H(+) + NH4(+) + 2-oxoglutarate + NADPH | intracellular | 1.4.1.13, 1.4.1.2, 1.4.1.3, 1.4.1.4 | Nwi_2286 or Nwi_2953 or Nwi_2954 or Nwi_2980 or MetaCyc_GJEG_3006_MONOMER or MetaCyc_GJEG_2329_MONOMER | -
L-Alanine:2-oxoglutarate aminotransferase | pyruvate + L-glutamate ⇌ 2-oxoglutarate + L-alanine zwitterion | intracellular | 2.6.1.2 | Nwi_2413 or Nwi_2980 | -
4-aminobutanoate:2-oxoglutarate aminotransferase | 4-oxobutanoate + L-glutamate ⇌ 4-aminobutanoate + 2-oxoglutarate | intracellular | 2.6.1.19 | MetaCyc_GJEG_524_MONOMER | -
L-Alanine:glyoxylate aminotransferase | pyruvate + glycine ⇌ L-alanine zwitterion + glyoxylate | intracellular | 2.6.1.44 | Nwi_2413 | -
L-Alanine:NAD+ oxidoreductase (deaminating) | H2O + L-alanine zwitterion + NAD(+) ⇌ H(+) + NADH(2-) + NH4(+) + pyruvate | intracellular | 1.4.1.1 | Nwi_2413 | -
Succinate-semialdehyde:NAD+ oxidoreductase | 2 H(+) + NADH(2-) + succinate(2-) ⇌ 4-oxobutanoate + H2O + NAD(+) | intracellular | 1.2.1.16, 1.2.1.24 | Nwi_1451 | -
(S)-1-pyrroline-5-carboxylate:NAD+ oxidoreductase | 2 H2O + (S)-1-pyrroline-5-carboxylate + NAD(+) ⇌ H(+) + NADH(2-) + L-glutamate | intracellular | 1.5.1.-, 1.5.1.12 | Nwi_3055 | -
L-Glutamate:ammonia ligase (ADP-forming) | H(+) + L-glutamine zwitterion + ADP + phosphate ⇌ NH4(+) + ATP + L-glutamate | intracellular | 6.3.1.2 | Nwi_1904 or MetaCyc_GJEG_1942_MONOMER | -
(S)-1-pyrroline-5-carboxylate:NADP+ oxidoreductase | 2 H2O + (S)-1-pyrroline-5-carboxylate + NADP(+) ⇌ H(+) + NADPH + L-glutamate | intracellular | 1.5.1.12 | Nwi_3055 or MetaCyc_GJEG_3108_MONOMER | -
L-glutamine:D-fructose-6-phosphate isomerase (deaminating) | L-glutamine zwitterion + beta-D-fructofuranose 6-phosphate(2-) ⇌ 2-ammonio-2-deoxy-D-glucopyranose 6-phosphate(1-) + L-glutamate | intracellular | 2.6.1.16 | Nwi_1517 or MetaCyc_GJEG_1543_MONOMER | -
L-Glutamine amidohydrolase | H2O + L-glutamine zwitterion ⇌ NH4(+) + L-glutamate | intracellular | 1.4.1.13, 1.4.7.1, 3.5.1.2, 3.5.1.38, 4.3.3.6, 6.3.5.4, 6.3.5.5 | Nwi_1904 or MetaCyc_GJEG_2492_MONOMER or MetaCyc_GJEG_2497_MONOMER or MetaCyc_GJEG_3005_MONOMER or MetaCyc_GJEG_3006_MONOMER | -
L-aspartate:L-glutamine amido-ligase (AMP-forming) | H2O + ATP + L-glutamine zwitterion + L-aspartate(1-) ⇌ H(+) + diphosphate(3-) + AMP + L-asparagine zwitterion + L-glutamate | intracellular | 6.3.5.4 | Nwi_2953 or Nwi_2954 | -
L-Citrulline:L-aspartate ligase (AMP-forming) | H(+) + diphosphate(3-) + AMP + (N(omega)-L-arginino)succinate(1-) ⇌ L-citrulline zwitterion + ATP + L-aspartate(1-) | intracellular | 6.3.4.5 | Nwi_2803 or MetaCyc_GJEG_2853_MONOMER | -
L-alanine:oxaloacetate aminotransferase | pyruvate + L-aspartate(1-) ⇌ L-alanine zwitterion + oxaloacetate | intracellular | 2.6.1.12 | Nwi_2413 | -
Succinate-semialdehyde:NADP+ oxidoreductase | 2 H(+) + succinate(2-) + NADPH ⇌ 4-oxobutanoate + H2O + NADP(+) | intracellular | 1.2.1.16, 1.2.1.79 | Nwi_1451 or MetaCyc_GJEG_1476_MONOMER | -
2-(Nomega-L-arginino)succinate arginine-lyase (fumarate-forming) | L-argininium(1+) + fumarate(2-) ⇌ (N(omega)-L-arginino)succinate(1-) | intracellular | 4.3.2.1 | Nwi_0715 or MetaCyc_GJEG_734_MONOMER | -

Subsystem: Alanine, aspartate and glutamate metabolism